Paracoccus_denitrificans (SergioBordel/ModelParacoccus): Metabolism of xenobiotics by cytochrome P450
Organism: Paracoccus denitrificans
4 reactions and 4 genes.
The model file names no subsystems; reactions are grouped by the subsystem or pathway that their identifiers have in BiGG, VMH, KEGG or MetaCyc, so a group may be only a fragment of its pathway.

1. Trichloroethanol:NAD+ oxidoreductase, EC 1.1.1.1
   NADH + H+ + Chloral hydrate <-> H2O + NAD + Trichloroethanol  (cytosol_0)
   Genes: 6666666.653812.peg.245 or 6666666.653812.peg.4723 or 6666666.653812.peg.295 or 6666666.653812.peg.2426

2. 1 nitro 7 glutathionyl 8 hydroxy 7 8 dihydronaphthalene glutathione lyase epoxide forming, EC 2.5.1.18
   GSH + 1-Nitronaphthalene-7,8-oxide <-> 1-Nitro-7-glutathionyl-8-hydroxy-7,8-dihydronaphthalene  (cytosol_0)

3. 1 nitro 5 glutathionyl 6 hydroxy 5 6 dihydronaphthalene glutathione lyase epoxide forming, EC 2.5.1.18
   GSH + 1-Nitronaphthalene-5,6-oxide <-> 1-Nitro-5-glutathionyl-6-hydroxy-5,6-dihydronaphthalene  (cytosol_0)

4. trichloroethene glutathione S 1 2 dichlorovinyltransferase, EC 2.5.1.18
   GSH + TCE <-> H+ + Cl- + DCVG  (cytosol_0)

Genes: 6666666.653812.peg.245, 6666666.653812.peg.4723, 6666666.653812.peg.295, 6666666.653812.peg.2426